A KEGG organism pathway
Organism: Sulfitobacter sp. S190 (Prokaryotes > Bacteria > Alphaproteobacteria > Sulfitobacter)
Genes are placed on KEGG's reference pathway by orthology. The organism may not use every step.
Only part of this genome's gene assignments is listed here.

Genes
ligA (K3756_09035): (GenBank) NAD-dependent DNA ligase LigA [K01972; EC 6.5.1.2]
K3756_07165: replicative DNA helicase [K02314; EC 5.6.2.3]
dnaG (K3756_06060): (GenBank) DNA primase [K02316; EC 2.7.7.101]
polA (K3756_16825): (GenBank) DNA polymerase I [K02335; EC 2.7.7.7]
dnaE (K3756_13935): (GenBank) DNA polymerase III subunit alpha [K02337; EC 2.7.7.7]
dnaN (K3756_00010): (GenBank) DNA polymerase III subunit beta [K02338; EC 2.7.7.7]
K3756_07760: DNA polymerase III subunit chi [K02339; EC 2.7.7.7]
K3756_16520: DNA polymerase III subunit delta [K02340; EC 2.7.7.7]
K3756_11295: DNA polymerase III subunit delta' [K02341; EC 2.7.7.7]
dnaQ (K3756_00205): (GenBank) DNA polymerase III subunit epsilon [K02342; EC 2.7.7.7]
K3756_11230: exonuclease [K02342; EC 2.7.7.7]
K3756_02150: DNA polymerase III subunit gamma/tau [K02343; EC 2.7.7.7]
ssb (K3756_09150): single-strand DNA-binding protein [K03111]
rnhA (K3756_02510): (GenBank) ribonuclease HI [K03469; EC 3.1.26.4]
K3756_16620: ribonuclease HII [K03470; EC 3.1.26.4]

This pathway is DNA replication - Sulfitobacter sp. S190.
KEGG pathway susq03030
Class: Genetic Information Processing > Replication and repair
